Tyrosine metabolism in Lactobacillus delbrueckii
Subsystem of Lactobacillus_delbrueckii_subsp__bulgaricus_ATCC_11842_SEED_model (Waschina/gapseqEval), a genome-scale metabolic model of Lactobacillus delbrueckii. It holds 4 reactions and 9 genes.
The model file names no subsystems; reactions are grouped by the subsystem or pathway that their identifiers have in BiGG, VMH, KEGG or MetaCyc, so a group may be only a fragment of its pathway.

reaction | equation | compartment | EC | gene rule | PMID
L tyrosine carboxy lyase tyramine forming | H+ + L-Tyrosine -> CO2 + Tyramine | cytosol_0 | 4.1.1.25, 4.1.1.28 | fig|390333.7.peg.450 | -
3 4 Dihydroxy L phenylalanine carboxy lyase | H+ + L-Dopa <-> CO2 + Dopamine | cytosol_0 | 4.1.1.25, 4.1.1.28 | fig|390333.7.peg.450 | -
4-Hydroxyphenylpyruvate:oxygen oxidoreductase (decarboxylating) | O2 + 2 p-hydroxyphenylpyruvate <-> 2 CO2 + 2 4-Hydroxyphenylacetate | cytosol_0 | 1.2.3.13 | fig|390333.7.peg.1938 or fig|390333.7.peg.1402 or fig|390333.7.peg.1404 or fig|390333.7.peg.1403 | -
3,4-Dihydroxyphenylethyleneglycol:NAD+ oxidoreductase | NAD + 3,4-Dihydroxyphenylethyleneglycol <-> NADH + H+ + 3,4-Dihydroxymandelaldehyde | cytosol_0 | 1.1.1.1 | fig|390333.7.peg.849 or fig|390333.7.peg.850 or fig|390333.7.peg.848 or fig|390333.7.peg.1533 | -